SRR9274842.asm1 (Gibbons-Lab/2021_microbiome_course_data): Threonine and Lysine Metabolism
Organism: an organism or community that the file does not name
16 reactions and 19 genes.
The model file names no subsystems; reactions are grouped by the subsystem or pathway that their identifiers have in BiGG, VMH, KEGG or MetaCyc, so a group may be only a fragment of its pathway.

reaction | equation | compartment | EC | gene rule | PMID
APPLDHr: Aminopropanol dehydrogenase reversible | Aminoacetone + H+ + Nicotinamide adenine dinucleotide - reduced <-> 1-Aminopropan-2-ol + Nicotinamide adenine dinucleotide | cytosol | 1.1.1.75, 2.3.1.37 | - | -
ASPK: Aspartate kinase | L-Aspartate + ATP <-> 4-Phospho-L-aspartate + ADP | cytosol | 2.7.2.4 | k141_239_37 or k141_446_13 | -
ASAD: Aspartate-semialdehyde dehydrogenase | L-Aspartate 4-semialdehyde + Nicotinamide adenine dinucleotide phosphate + Phosphate <-> 4-Phospho-L-aspartate + H+ + Nicotinamide adenine dinucleotide phosphate - reduced | cytosol | 1.2.1.11 | k141_361_8 | -
ATHRDHr: L-allo-threonine dehydrogenase | L-Allo-threonine + Nicotinamide adenine dinucleotide phosphate <-> L-2-Amino-3-oxobutanoate + H+ + Nicotinamide adenine dinucleotide phosphate - reduced | cytosol | 1.1.1.381 | k141_108_18 | -
HSDy: Homoserine dehydrogenase (NADPH) | L-Homoserine + Nicotinamide adenine dinucleotide phosphate <-> L-Aspartate 4-semialdehyde + H+ + Nicotinamide adenine dinucleotide phosphate - reduced | cytosol | 1.1.1.3 | k141_239_37 | -
DHDPS: Dihydrodipicolinate synthase | L-Aspartate 4-semialdehyde + Pyruvate -> 2,3-Dihydrodipicolinate + 2 H2O + H+ | cytosol | - | k141_100_76 | -
DHDPRy: Dihydrodipicolinate reductase (NADPH) | 2,3-Dihydrodipicolinate + H+ + Nicotinamide adenine dinucleotide phosphate - reduced -> Nicotinamide adenine dinucleotide phosphate + 2,3,4,5-Tetrahydrodipicolinate | cytosol | 1.3.1.26 | k141_181_75 | -
THDPS: Tetrahydrodipicolinate succinylase | H2O + Succinyl-CoA + 2,3,4,5-Tetrahydrodipicolinate -> Coenzyme A + N-Succinyl-2-L-amino-6-oxoheptanedioate | cytosol | 2.3.1.117 | - | -
SDPTA: Succinyldiaminopimelate transaminase | 2-Oxoglutarate + N-Succinyl-LL-2,6-diaminoheptanedioate <-> L-Glutamate + N-Succinyl-2-L-amino-6-oxoheptanedioate | cytosol | 2.6.1.17 | k141_100_13 or k141_239_49 or k141_247_24 or k141_294_21 or k141_320_19 | -
SDPDS: Succinyl-diaminopimelate desuccinylase | H2O + N-Succinyl-LL-2,6-diaminoheptanedioate -> LL-2,6-Diaminoheptanedioate + Succinate | cytosol | 3.5.1.18 | k141_550_74 | -
DAPE: Diaminopimelate epimerase | LL-2,6-Diaminoheptanedioate <-> Meso-2,6-Diaminoheptanedioate | cytosol | 5.1.1.7 | k141_446_170 | -
DAPDC: Diaminopimelate decarboxylase | Meso-2,6-Diaminoheptanedioate + H+ -> CO2 + L-Lysine | cytosol | 4.1.1.20 | k141_36_79 or k141_446_14 | -
LYSDC: Lysine decarboxylase | H+ + L-Lysine -> 1,5-Diaminopentane + CO2 | cytosol | 4.1.1.18 | k141_181_6 | -
THRA2: L-allo-Threonine Aldolase | L-Allo-threonine -> Acetaldehyde + Glycine | cytosol | - | k141_100_114 or k141_144_83 | -
THRS: Threonine synthase | H2O + O-Phospho-L-homoserine -> Phosphate + L-Threonine | cytosol | 4.2.3.1 | k141_239_39 | -
THRA: Threonine aldolase | L-Threonine -> Acetaldehyde + Glycine | cytosol | 4.1.2.48, 4.1.2.5 | k141_100_114 or k141_144_83 | -